SRR22360817_bin.27 (ParkinsonLab/Chicken_microbiome): L-aspartate biosynthesis
Organism: an organism or community that the file does not name
7 reactions and 1 gene.

1. L-Aspartate:2-oxoglutarate aminotransferase, EC 2.6.1.1
   2-Oxoglutarate + L-Aspartate <=> L-Glutamate + Oxaloacetate  (cytosol)
   Genes: k141_52653_1279_155

2. L-Phenylalanine:2-oxoglutarate aminotransferase, EC 2.6.1.1, 2.6.1.57, 2.6.1.27
   2-Oxoglutarate + L-Phenylalanine <=> L-Glutamate + Phenylpyruvate  (cytosol)
   Genes: k141_52653_1279_155

3. L-Tyrosine:2-oxoglutarate aminotransferase, EC 2.6.1.1
   2-Oxoglutarate + L-Tyrosine <=> L-Glutamate + p-hydroxyphenylpyruvate  (cytosol)
   Genes: k141_52653_1279_155

4. L-Cysteine:2-oxoglutarate aminotransferase, EC 2.6.1.1
   2-Oxoglutarate + L-Cysteine <=> L-Glutamate + Mercaptopyruvate  (cytosol)
   Genes: k141_52653_1279_155

5. L-Cysteate:2-oxoglutarate aminotransferase, EC 2.6.1.1
   2-Oxoglutarate + L-Cysteate <=> L-Glutamate + 3-Sulfopyruvate  (cytosol)
   Genes: k141_52653_1279_155

6. 3-Sulfino-L-alanine:2-oxoglutarate aminotransferase, EC 2.6.1.1
   2-Oxoglutarate + 3-Sulfinoalanine <=> L-Glutamate + 3-Sulfinopyruvate  (cytosol)
   Genes: k141_52653_1279_155

7. L-erythro-4-Hydroxyglutamate:2-oxoglutarate aminotransferase, EC 2.6.1.1
   2-Oxoglutarate + (2S,4R)-2-amino-4-hydroxypentanedioate <=> L-Glutamate + (2R)-2-hydroxy-4-oxopentanedioate  (cytosol)
   Genes: k141_52653_1279_155